Metabolic pathways - Bradyrhizobium diazoefficiens USDA 110 (part 6 of 10)
KEGG pathway bja01100
Organism: Bradyrhizobium diazoefficiens USDA 110 (Prokaryotes > Bacteria > Alphaproteobacteria > Bradyrhizobium)
The steps and any description are KEGG's general ones. This genome's genes are matched to them by orthology.

Catechol ortho-cleavage, catechol => 3-oxoadipate (module M00568, partly present):
1. Catechol <=> cis,cis-Muconate. Catechol + Oxygen <=> cis,cis-Muconate (R00817, EC 1.13.11.1). Catalysed by catechol 1,2-dioxygenase: blr0926.
2. cis,cis-Muconate <=> (S)-5-Oxo-2,5-dihydrofuran-2-acetate (R06989, EC 5.5.1.1). Catalysed by muconate cycloisomerase: blr8121.
3. (S)-5-Oxo-2,5-dihydrofuran-2-acetate <=> 2-Oxo-2,3-dihydrofuran-5-acetate. Reaction R06990. No gene is listed for this step.
4. 2-Oxo-2,3-dihydrofuran-5-acetate <=> 3-Oxoadipate. 2-Oxo-2,3-dihydrofuran-5-acetate + H2O <=> 3-Oxoadipate (R02991, EC 3.1.1.24). Catalysed by 3-oxoadipate enol-lactonase: pcaD (blr5668).

Thiamine salvage pathway, HMP/HET => TMP (module M00899, partly present):
1. 5-(2-Hydroxyethyl)-4-methylthiazole <=> 4-Methyl-5-(2-phosphooxyethyl)thiazole. Reaction R04448. No gene is listed for this step.
2. New starting compound: 4-Amino-5-hydroxymethyl-2-methylpyrimidine <=> 4-Amino-2-methyl-5-(phosphooxymethyl)pyrimidine. ATP + 4-Amino-5-hydroxymethyl-2-methylpyrimidine <=> ADP + 4-Amino-2-methyl-5-(phosphooxymethyl)pyrimidine (R03471, EC 2.7.1.49). Catalysed by hydroxymethylpyrimidine/phosphomethylpyrimidine kinase: thiD.
3. 4-Amino-2-methyl-5-(phosphooxymethyl)pyrimidine <=> 4-Amino-5-hydroxymethyl-2-methylpyrimidine diphosphate. Reaction R04509 (thiD), as in step 7 of module M00895.
4. 4-Amino-5-hydroxymethyl-2-methylpyrimidine diphosphate + 4-Methyl-5-(2-phosphooxyethyl)thiazole <=> Thiamin monophosphate. 4-Amino-5-hydroxymethyl-2-methylpyrimidine diphosphate + 4-Methyl-5-(2-phosphooxyethyl)thiazole <=> Diphosphate + Thiamin monophosphate (R03223, EC 2.5.1.3). Catalysed by thiamine-phosphate pyrophosphorylase: bll1519, thiE.

Dimethylsulfoniopropionate (DMSP) degradation, demethylation pathway, DMSP => methanethiol (module M00990, partly present):
1. S,S-Dimethyl-beta-propiothetin <=> 3-(Methylthio)propanoate. Reaction R10333. No gene is listed for this step.
2. 3-(Methylthio)propanoate <=> 3-(Methylthio)propanoyl-CoA. ATP + 3-(Methylthio)propanoate + CoA <=> AMP + Diphosphate + 3-(Methylthio)propanoyl-CoA (R10820, EC 6.2.1.44). Catalysed by 3-(methylthio)propionyl---CoA ligase: alkK (bll2619), bll3856, blr4513.
3. 3-(Methylthio)propanoyl-CoA <=> 3-(Methylthio)acryloyl-CoA. 3-(Methylthio)propanoyl-CoA + Acceptor <=> 3-(Methylthio)acryloyl-CoA + Reduced acceptor (R11130, EC 1.3.99.41). Catalysed by 3-(methylsulfanyl)propanoyl-CoA dehydrogenase: mmgC (bll2657), acd (blr1158).
4. 3-(Methylthio)acryloyl-CoA <=> Methanethiol + Acetaldehyde. 3-(Methylthio)acryloyl-CoA + 2 H2O <=> Acetaldehyde + Methanethiol + CoA + CO2 (R10936, EC 4.2.1.155). Catalysed by (methylthio)acryloyl-CoA hydratase: fad (blr7844).

UDP-MurNAc biosynthesis, anhMurNAc => UDP-MurNAc (module M00996, partly present):
1. 1,6-Anhydro-N-acetyl-beta-muramate <=> N-Acetylmuramic acid 6-phosphate. ATP + 1,6-Anhydro-N-acetyl-beta-muramate + H2O <=> ADP + N-Acetylmuramic acid 6-phosphate (R12755, EC 2.7.1.170). Catalysed by anhydro-N-acetylmuramic acid kinase: blr4331.
2. N-Acetylmuramic acid 6-phosphate <=> N-Acetylmuramate. Reaction R11785. No gene is listed for this step.
3. N-Acetylmuramate <=> N-Acetylmuramic acid alpha-1-phosphate. N-Acetylmuramate + ATP <=> N-Acetylmuramic acid alpha-1-phosphate + ADP (R11024, EC 2.7.1.221). Catalysed by N-acetylmuramate 1-kinase: bll0756.
4. N-Acetylmuramic acid alpha-1-phosphate <=> UDP-N-acetylmuramate. N-Acetylmuramic acid alpha-1-phosphate + UTP <=> UDP-N-acetylmuramate + Diphosphate (R11025, EC 2.7.7.99). Catalysed by N-acetyl-alpha-D-muramate 1-phosphate uridylyltransferase: galF (bll0754).

C10-C20 isoprenoid biosynthesis, bacteria (module M00364, partly present):
1. Dimethylallyl diphosphate + Isopentenyl diphosphate <=> Geranyl diphosphate. Dimethylallyl diphosphate + Isopentenyl diphosphate <=> Diphosphate + Geranyl diphosphate (R01658, EC 2.5.1.1). Catalysed by farnesyl diphosphate synthase: ispA (bll0946), fpps (blr2148).
2. Geranyl diphosphate + Isopentenyl diphosphate <=> trans,trans-Farnesyl diphosphate. Geranyl diphosphate + Isopentenyl diphosphate <=> Diphosphate + trans,trans-Farnesyl diphosphate (R02003, EC 2.5.1.10). Catalysed by farnesyl diphosphate synthase: ispA, fpps.
3. trans,trans-Farnesyl diphosphate + Isopentenyl diphosphate <=> Geranylgeranyl diphosphate. Reaction R02061. No gene is listed for this step.

Methionine degradation (module M00035, partly present):
1. L-Methionine <=> S-Adenosyl-L-methionine. Orthophosphate + Diphosphate + S-Adenosyl-L-methionine <=> ATP + L-Methionine + H2O (R00177, EC 2.5.1.6). Catalysed by S-adenosylmethionine synthetase: metK (bll5945), mat (bll7989).
2. S-Adenosyl-L-methionine <=> S-Adenosyl-L-homocysteine. Reaction R04858. No gene is listed for this step.
3. S-Adenosyl-L-homocysteine <=> L-Homocysteine. S-Adenosyl-L-homocysteine + H2O <=> Adenosine + L-Homocysteine (R00192, EC 3.13.2.1). Catalysed by adenosylhomocysteinase: ahcY (bll5944).
4. L-Serine + L-Homocysteine <=> L-Cystathionine. Reaction R01290. No gene is listed for this step.

GABA biosynthesis, eukaryotes, putrescine => GABA (module M00135, partly present):
1. Putrescine <=> N-Acetylputrescine. Reaction R01156. No gene is listed for this step.
2. N-Acetylputrescine <=> N4-Acetylaminobutanal. N-Acetylputrescine + H2O + Oxygen <=> N4-Acetylaminobutanal + Ammonia + Hydrogen peroxide (R04025, EC 1.4.3.4). Catalysed by monoamine oxidase: blr0541.
3. N4-Acetylaminobutanal <=> 4-Acetamidobutanoate. N4-Acetylaminobutanal + NAD+ + H2O <=> 4-Acetamidobutanoate + NADH + H+ (R05050, EC 1.2.1.3). Catalysed by aldehyde dehydrogenase (NAD+): bll6322, bll7607, blr2816, betB (blr3776).
4. 4-Acetamidobutanoate <=> 4-Aminobutanoate. Reaction R01987. No gene is listed for this step.

Galactose degradation, Leloir pathway, galactose => alpha-D-glucose-1P (module M00632, partly present):
1. D-Galactose <=> alpha-D-Galactose (R10619, EC 5.1.3.3). Catalysed by aldose 1-epimerase: blr3206.
2. alpha-D-Galactose <=> alpha-D-Galactose 1-phosphate. Reaction R01092. No gene is listed for this step.
3. alpha-D-Galactose 1-phosphate + UDP-glucose <=> UDP-alpha-D-galactose + D-Glucose 1-phosphate. Reaction R00955. No gene is listed for this step.
4. UDP-alpha-D-galactose <=> UDP-glucose. UDP-glucose <=> UDP-alpha-D-galactose (R00291, EC 5.1.3.2). Catalysed by UDP-glucose 4-epimerase: bll0593, galE (bll6007), blr3334, blr5421, galE (blr5931), blr5989, galE (blr6312), exoB (blr7578).

Pectin degradation (module M00081, partly present):
1. Pectin <=> Pectate. Pectin + n H2O <=> n Methanol + Pectate (R02362, EC 3.1.1.11). Catalysed by pectinesterase: blr1994.
2. Pectate <=> Digalacturonate. Pectate + H2O <=> Digalacturonate + Pectate (R02360, EC 3.2.1.15). Catalysed by polygalacturonase: blr1993.
3. Digalacturonate <=> D-Galacturonate. Reaction R07413. No gene is listed for this step.

Glycogen degradation, glycogen => glucose-6P (module M00855, partly present):
1. Starch <=> D-Glucose 1-phosphate. Starch + Orthophosphate <=> Amylose + D-Glucose 1-phosphate (R02111, EC 2.4.1.1). Catalysed by glycogen phosphorylase: glgP (blr8139); 4-alpha-glucanotransferase: bll6765.
2. D-Glucose 1-phosphate <=> D-Glucose 6-phosphate (R08639, EC 5.4.2.2). Catalysed by phosphoglucomutase: celB; phosphomannomutase / phosphoglucomutase: bll8126, blr8272.

GDP-DDmanHep biosynthesis, sedoheptulose-7P => GDP-DDmanHep (module M01028, partly present):
1. Sedoheptulose 7-phosphate <=> D-glycero-alpha-D-manno-Heptose 7-phosphate (R09769, EC 5.3.1.28). Catalysed by D-sedoheptulose 7-phosphate isomerase: bll5420.
2. D-glycero-alpha-D-manno-Heptose 7-phosphate <=> D-glycero-alpha-D-manno-Heptose 1,7-bisphosphate. D-glycero-alpha-D-manno-Heptose 7-phosphate + ATP <=> D-glycero-alpha-D-manno-Heptose 1,7-bisphosphate + ADP (R09770, EC 2.7.1.168). Catalysed by D-glycero-alpha-D-manno-heptose-7-phosphate kinase: blr5970.
3. D-glycero-alpha-D-manno-Heptose 1,7-bisphosphate <=> D-glycero-alpha-D-manno-Heptose 1-phosphate. Reaction R09771. No gene is listed for this step.
4. D-glycero-alpha-D-manno-Heptose 1-phosphate <=> GDP-D-glycero-alpha-D-manno-heptose. Reaction R09772. No gene is listed for this step.

CDP-Abe biosynthesis, Glc-1P => CDP-Abe (module M01030, partly present):
1. D-Glucose 1-phosphate <=> CDP-glucose. CTP + D-Glucose 1-phosphate <=> Diphosphate + CDP-glucose (R00956, EC 2.7.7.33). Catalysed by glucose-1-phosphate cytidylyltransferase: bll5980.
2. CDP-glucose <=> CDP-4-dehydro-6-deoxy-D-glucose. CDP-glucose <=> CDP-4-dehydro-6-deoxy-D-glucose + H2O (R02426, EC 4.2.1.45). Catalysed by CDP-glucose 4,6-dehydratase: bll5979.
3. CDP-4-dehydro-6-deoxy-D-glucose <=> CDP-4-dehydro-3,6-dideoxy-D-glucose. Reaction R03391 or R03392. No gene is listed for this step.
4. CDP-4-dehydro-3,6-dideoxy-D-glucose <=> CDP-abequose. Reaction R08711. No gene is listed for this step.

Further reactions:
(25R)-3alpha,7alpha,12alpha-Trihydroxy-5beta-cholestan-26-oyl-CoA <=> (25S)-3alpha,7alpha,12alpha-Trihydroxy-5beta-cholestan-26-oyl-CoA (R08734, EC 5.1.99.4). Catalysed by alpha-methylacyl-CoA racemase: AMACR (blr0338).
(25R)-3alpha,7alpha-Dihydroxy-5beta-cholestanoyl-CoA <=> (25S)-3alpha,7alpha-Dihydroxy-5beta-cholestanoyl-CoA (R08739, EC 5.1.99.4). Catalysed by alpha-methylacyl-CoA racemase: AMACR.
3-Hydroxypropionyl-CoA <=> Propenoyl-CoA. 3-Hydroxypropionyl-CoA <=> Propenoyl-CoA + H2O (R03045, EC 4.2.1.17). Catalysed by enoyl-CoA hydratase: fadB; 3-hydroxyacyl-CoA dehydrogenase / enoyl-CoA hydratase / 3-hydroxybutyryl-CoA epimerase: fadB, blr2428.
Propenoyl-CoA <=> Propanoyl-CoA. Propanoyl-CoA + NADP+ <=> Propenoyl-CoA + NADPH + H+ (R00919, EC 1.3.1.-). Catalysed by acrylyl-CoA reductase (NADPH): blr2544.
3-Methylfumaryl-CoA <=> (3S)-Citramalyl-CoA. 3-Methylfumaryl-CoA + H2O <=> (3S)-Citramalyl-CoA (R09282, EC 4.2.1.153). Catalysed by 3-methylfumaryl-CoA hydratase: blr7247.
Catechol <=> 2-Hydroxymuconate semialdehyde. Catechol + Oxygen <=> 2-Hydroxymuconate semialdehyde (R00816, EC 1.13.11.2). Catalysed by catechol 2,3-dioxygenase: bll1019, bll7273.
2-Hydroxymuconate <=> gamma-Oxalocrotonate (R03966, EC 5.3.2.6). Catalysed by 4-oxalocrotonate tautomerase: bll5259, bsl4019, bsl4953, bsl7456, bsr5938.
4-Methylcatechol <=> 2-Hydroxy-5-methyl-cis,cis-muconic semialdehyde. 4-Methylcatechol + Oxygen <=> 2-Hydroxy-5-methyl-cis,cis-muconic semialdehyde (R05295, EC 1.13.11.2). Catalysed by catechol 2,3-dioxygenase: bll1019, bll7273.
2-Hydroxy-5-methyl-cis,cis-muconate <=> 2-Oxo-5-methyl-cis-muconate (R05389, EC 5.3.2.6). Catalysed by 4-oxalocrotonate tautomerase: bll5259, bsl4019, bsl4953, bsl7456, bsr5938.
3-Oxo-OPC8-CoA <=> OPC6-CoA. OPC6-CoA + Acetyl-CoA <=> CoA + 3-Oxo-OPC8-CoA (R07891, EC 2.3.1.16). Catalysed by acetyl-CoA acyltransferase: bll7400, bll7819, blr7806.
3-Oxo-OPC6-CoA <=> OPC4-CoA. OPC4-CoA + Acetyl-CoA <=> CoA + 3-Oxo-OPC6-CoA (R07895, EC 2.3.1.16). Catalysed by acetyl-CoA acyltransferase: bll7400, bll7819, blr7806.
3-Oxo-OPC4-CoA <=> (+)-7-Isojasmonic acid CoA. (+)-7-Isojasmonic acid CoA + Acetyl-CoA <=> CoA + 3-Oxo-OPC4-CoA (R07899, EC 2.3.1.16). Catalysed by acetyl-CoA acyltransferase: bll7400, bll7819, blr7806.
2-Oxoglutarate <=> L-Glutamate. L-Glutamate + NADP+ + H2O <=> 2-Oxoglutarate + Ammonia + NADPH + H+ (R00248, EC 1.4.1.13). Catalysed by glutamate synthase (NADPH) large chain: gltB (blr7743); glutamate synthase (NADPH) small chain: gltD (blr7744).
5-Methylthio-D-ribose <=> S-Methyl-5-thio-D-ribose 1-phosphate. ATP + 5-Methylthio-D-ribose <=> ADP + S-Methyl-5-thio-D-ribose 1-phosphate (R04143, EC 2.7.1.100). Catalysed by 5-methylthioribose kinase: bll4898.
5'-Methylthioadenosine <=> S-Methyl-5-thio-D-ribose 1-phosphate. 5'-Methylthioadenosine + Orthophosphate <=> Adenine + S-Methyl-5-thio-D-ribose 1-phosphate (R01402, EC 2.4.2.28). Catalysed by 5'-methylthioadenosine phosphorylase: blr0960; purine-nucleoside/S-methyl-5'-thioadenosine phosphorylase / adenosine deaminase: blr7446.
S-Methyl-5-thio-D-ribose 1-phosphate <=> S-Methyl-5-thio-D-ribulose 1-phosphate (R04420, EC 5.3.1.23). Catalysed by methylthioribose-1-phosphate isomerase: blr0961.
Geranylgeranyl diphosphate <=> Prephytoene diphosphate. 2 Geranylgeranyl diphosphate <=> Diphosphate + Prephytoene diphosphate (R02065, EC 2.5.1.32). Catalysed by 15-cis-phytoene synthase: bll4732.
Prephytoene diphosphate <=> 15-cis-Phytoene. Prephytoene diphosphate <=> Diphosphate + 15-cis-Phytoene (R04218, EC 2.5.1.32). Catalysed by 15-cis-phytoene synthase: bll4732.
trans-Anhydromevalonate 5-phosphate <=> Isopentenyl phosphate. trans-Anhydromevalonate 5-phosphate <=> Isopentenyl phosphate + CO2 (R12895, EC 4.1.1.126). Catalysed by flavin prenyltransferase: blr3530, blr7630.
(5S,6S)-6-Amino-5-hydroxycyclohexa-1,3-diene-1-carboxylate <=> (1R,6S)-6-Amino-5-oxocyclohex-2-ene-1-carboxylate (R09707, EC 5.3.3.17). Catalysed by trans-2,3-dihydro-3-hydroxyanthranilate isomerase: bll5643.
5-Methylphenazine-1-carboxylate <=> Pyocyanine. 5-Methylphenazine-1-carboxylate + NADH + Oxygen <=> Pyocyanine + NAD+ + CO2 + H2O (R11346, EC 1.14.13.218). Catalysed by 5-methylphenazine-1-carboxylate 1-monooxygenase: bll2502, bll6080.
Dolichyl phosphate D-mannose + [Protein]-L-serine <=> (Man)1 (Ser/Thr)1. Dolichyl phosphate D-mannose + [Protein]-L-serine <=> Dolichyl phosphate + G13027 (R07620, EC 2.4.1.109). Catalysed by dolichyl-phosphate-mannose-protein mannosyltransferase: blr2412.
5-Oxopentanoate <=> Glutarate. 5-Oxopentanoate + NAD+ + H2O <=> Glutarate + NADH + H+ (R02401, EC 1.2.1.20). Catalysed by succinate-semialdehyde dehydrogenase / glutarate-semialdehyde dehydrogenase: bll3998, blr0807.
Glutaryl-CoA <=> Crotonoyl-CoA. Glutaryl-CoA + Electron-transferring flavoprotein <=> Crotonoyl-CoA + Reduced electron-transferring flavoprotein + CO2 (R02488, EC 1.3.8.6). Catalysed by glutaryl-CoA dehydrogenase: gcdH (blr2616).
D-Lysine <=> 6-Amino-2-oxohexanoate (R13034). Catalysed by D-lysine oxidase: bll4301.
L-2-Aminoadipate <=> 2-Oxoadipate. L-2-Aminoadipate + 2-Oxoglutarate <=> 2-Oxoadipate + L-Glutamate (R01939, EC 2.6.1.39). Catalysed by 2-aminoadipate transaminase: bll2612, blr2136.
D-Glycerate <=> 2-Phospho-D-glycerate. D-Glycerate + ATP <=> 2-Phospho-D-glycerate + ADP (R08572, EC 2.7.1.165). Catalysed by glycerate 2-kinase: blr7830.
D-Ribulose 1-phosphate <=> Glycerone phosphate. D-Ribulose 1-phosphate <=> Glycerone phosphate + Glycolaldehyde (R12696, EC 4.1.2.17). Catalysed by L-fuculose-phosphate aldolase: bll6170, blr3542.
Demethylmenaquinol <=> Menaquinol. Demethylmenaquinol + S-Adenosyl-L-methionine <=> Menaquinol + S-Adenosyl-L-homocysteine (R09736, EC 2.1.1.163). Catalysed by demethylmenaquinone methyltransferase / 2-methoxy-6-polyprenyl-1,4-benzoquinol methylase: ubiE.
2-Polyprenyl-6-methoxyphenol <=> 2-Methoxy-6-all-trans-polyprenyl-1,4-benzoquinol. 2-Polyprenyl-6-methoxyphenol + Oxygen <=> 2-Methoxy-6-all-trans-polyprenyl-1,4-benzoquinol + H2O (R12658, EC 1.14.13.-). Catalysed by 2-octaprenyl-6-methoxyphenol hydroxylase: bll0603, blr4586.
D-Xylulose <=> D-Xylulose 5-phosphate. ATP + D-Xylulose <=> ADP + D-Xylulose 5-phosphate (R01639, EC 2.7.1.17). Catalysed by xylulokinase: bll5785, xylB (blr1119).
trans-Cinnamate <=> cis-3-(3-Carboxyethenyl)-3,5-cyclohexadiene-1,2-diol. trans-Cinnamate + Oxygen + NADH + H+ <=> cis-3-(3-Carboxyethenyl)-3,5-cyclohexadiene-1,2-diol + NAD+ (R06783, EC 1.14.12.19). Catalysed by 3-phenylpropionate/trans-cinnamate dioxygenase ferredoxin reductase component: blr2831, blr7998; 3-phenylpropionate/trans-cinnamate dioxygenase ferredoxin component: blr3358.
trans-3-Hydroxycinnamate <=> trans-2,3-Dihydroxycinnamate. trans-3-Hydroxycinnamate + Oxygen + NADH + H+ <=> trans-2,3-Dihydroxycinnamate + H2O + NAD+ (R06787, EC 1.14.13.127). Catalysed by 3-(3-hydroxy-phenyl)propionate hydroxylase: bll0346, bll2329, blr5284.
p-Tolualdehyde <=> Toluate. p-Tolualdehyde + NADP+ + H2O <=> Toluate + NADPH + H+ (R05289, EC 1.2.1.28). Catalysed by benzaldehyde dehydrogenase (NAD): vdh (blr6417).
2-Methylbenzaldehyde <=> o-Toluate. 2-Methylbenzaldehyde + NADP+ + H2O <=> o-Toluate + NADPH + H+ (R05663, EC 1.2.1.28). Catalysed by benzaldehyde dehydrogenase (NAD): vdh.
3-Methylbenzaldehyde <=> m-Methylbenzoate. 3-Methylbenzaldehyde + NADP+ + H2O <=> m-Methylbenzoate + NADPH + H+ (R05664, EC 1.2.1.28). Catalysed by benzaldehyde dehydrogenase (NAD): vdh.
Coproporphyrin III <=> Fe-coproporphyrin III. Fe-coproporphyrin III + 2 H+ <=> Coproporphyrin III + Fe2+ (R11329, EC 4.99.1.9). Catalysed by protoporphyrin/coproporphyrin ferrochelatase: hemH.
L-Galactose <=> L-Galactono-1,4-lactone. L-Galactose + NAD+ <=> L-Galactono-1,4-lactone + NADH + H+ (R07675, EC 1.1.1.122). Catalysed by D-threo-aldose 1-dehydrogenase: blr1124.
Glycine <=> 5-Aminolevulinate. Succinyl-CoA + Glycine <=> 5-Aminolevulinate + CoA + CO2 (R00830, EC 2.3.1.37). Catalysed by 5-aminolevulinate synthase: hemA (bll1200).
Sirohydrochlorin <=> Siroheme. Siroheme + 2 H+ <=> Fe2+ + Sirohydrochlorin (R02864, EC 4.99.1.4). Catalysed by uroporphyrin-III C-methyltransferase / precorrin-2 dehydrogenase / sirohydrochlorin ferrochelatase: blr1477.
N-Acetyl-L-citrulline <=> L-Citrulline. N-Acetyl-L-citrulline + H2O <=> Acetate + L-Citrulline (R09107, EC 3.5.1.16). Catalysed by acetylornithine deacetylase: blr4156, blr5449.
Anthraniloyl-CoA <=> 2-Methylquinolin-4-ol. Anthraniloyl-CoA + 2 Malonyl-CoA <=> 2-Methylquinolin-4-ol + 3 CO2 + 3 CoA (R12049, EC 2.3.1.-). Catalysed by acyl carrier protein: acpP (bsr4084).
Indoleglycerol phosphate <=> Indole. Indoleglycerol phosphate <=> Indole + D-Glyceraldehyde 3-phosphate (R02340, EC 4.2.1.20). Catalysed by tryptophan synthase alpha chain: trpA; tryptophan synthase beta chain: trpB.
Nitrogen <=> Ammonia. 16 ATP + Nitrogen + 8 Reduced ferredoxin + 8 H+ + 16 H2O <=> 16 Orthophosphate + 16 ADP + 8 Oxidized ferredoxin + 2 Ammonia + Hydrogen (R05185, EC 1.18.6.1). Catalysed by nitrogenase molybdenum-iron protein alpha chain: nifD (blr1743); nitrogenase iron protein NifH: nifH (blr1769); nitrogenase molybdenum-iron protein beta chain: nifK (blr1744).
Acetate <=> Acetyl-CoA. ATP + Acetate + CoA <=> AMP + Diphosphate + Acetyl-CoA (R00235, EC 6.2.1.1). Catalysed by acetyl-CoA synthetase: bll7367, blr0107, blr0573, blr3958.
L-Gulonate <=> L-Gulono-1,4-lactone. L-Gulono-1,4-lactone + H2O <=> L-Gulonate (R02933, EC 3.1.1.17). Catalysed by gluconolactonase: bll2172, bll2817, bll2956, bll3369, bll6697, blr2277, blr6437.
5,10-Methylenetetrahydrofolate <=> 5-Methyltetrahydrofolate. 5-Methyltetrahydrofolate + NAD+ <=> 5,10-Methylenetetrahydrofolate + NADH + H+ (R07168, EC 1.5.1.54). Catalysed by methylenetetrahydrofolate reductase (NADH): metF (bll1419).
L-Tryptophan <=> Tryptamine. L-Tryptophan <=> Tryptamine + CO2 (R00685, EC 4.1.1.105, 4.1.1.28). Catalysed by aromatic-L-amino-acid/L-tryptophan decarboxylase: bll5848.
2-trans,6-trans-Farnesal <=> Farnesoic acid. 2-trans,6-trans-Farnesal + NAD+ + H2O <=> Farnesoic acid + NADH + H+ (R08146, EC 1.2.1.3). Catalysed by aldehyde dehydrogenase (NAD+): bll6322, bll7607, blr2816, betB.
L-Threonine <=> 2-Oxobutanoate. L-Threonine <=> 2-Oxobutanoate + Ammonia (R00996, EC 4.3.1.19). Catalysed by threonine dehydratase: bll1413, bll4731, ilvA (bll5902), bll6502.
7,8-Dihydroneopterin 3'-triphosphate <=> 6-Pyruvoyltetrahydropterin. 7,8-Dihydroneopterin 3'-triphosphate <=> 6-Pyruvoyltetrahydropterin + Triphosphate (R04286, EC 4.2.3.12). Catalysed by 6-pyruvoyltetrahydropterin/6-carboxytetrahydropterin synthase: bll2482.
L-Tyrosine <=> Tyramine. L-Tyrosine <=> Tyramine + CO2 (R00736, EC 4.1.1.28). Catalysed by aromatic-L-amino-acid/L-tryptophan decarboxylase: bll5848.
Ammonia <=> L-Glutamine. ATP + L-Glutamate + Ammonia <=> ADP + Orthophosphate + L-Glutamine (R00253, EC 6.3.1.2). Catalysed by glutamine synthetase: bll1069, blr2084, glnII (blr4169), glnA (blr4835), glnA (blr4949).
(2R)-3-Sulfolactate <=> 3-Sulfopyruvate. (2R)-3-Sulfolactate + NAD+ <=> 3-Sulfopyruvate + NADH + H+ (R07136, EC 1.1.1.37). Catalysed by malate dehydrogenase: mdh.
N(gamma)-Acetyldiaminobutyrate <=> Ectoine. N(gamma)-Acetyldiaminobutyrate <=> H2O + Ectoine (R06979, EC 4.2.1.108). Catalysed by L-ectoine synthase: ectC (blr2106).
3-Oxopropanoate <=> Acetyl-CoA. 3-Oxopropanoate + CoA + NAD+ <=> Acetyl-CoA + CO2 + NADH + H+ (R00705, EC 1.2.1.18, 1.2.1.27). Catalysed by malonate-semialdehyde dehydrogenase (acetylating) / methylmalonate-semialdehyde dehydrogenase: blr3954.
3-Oxopropanoate <=> Acetyl-CoA. 3-Oxopropanoate + CoA + NADP+ <=> Acetyl-CoA + CO2 + NADPH + H+ (R00706, EC 1.2.1.18). Catalysed by malonate-semialdehyde dehydrogenase (acetylating) / methylmalonate-semialdehyde dehydrogenase: blr3954.
2-Hydroxy-5-carboxymethylmuconate semialdehyde <=> 5-Carboxymethyl-2-hydroxymuconate. 2-Hydroxy-5-carboxymethylmuconate semialdehyde + NAD+ + H2O <=> 5-Carboxymethyl-2-hydroxymuconate + NADH + H+ (R04418, EC 1.2.1.60). Catalysed by 5-carboxymethyl-2-hydroxymuconic-semialdehyde dehydrogenase: attK (bll2968).
5-Carboxymethyl-2-hydroxymuconate <=> 5-Carboxy-2-oxohept-3-enedioate (R04379, EC 5.3.3.10). Catalysed by 5-carboxymethyl-2-hydroxymuconate isomerase: hpcD (bll2969).
L-Xylulose 5-phosphate <=> L-Ribulose 5-phosphate. L-Ribulose 5-phosphate <=> L-Xylulose 5-phosphate (R03244, EC 5.1.3.22). Catalysed by L-ribulose-5-phosphate 3-epimerase: blr5974.
Uracil <=> (Z)-3-Ureidoacrylate peracid. Uracil + Reduced FMN + Oxygen <=> (Z)-3-Ureidoacrylate peracid + FMN (R09936, EC 1.14.99.46). Catalysed by flavin reductase: blr3324.
L-Serine <=> Pyruvate. L-Serine <=> Pyruvate + Ammonia (R00220, EC 4.3.1.19). Catalysed by threonine dehydratase: bll1413, bll4731, ilvA, bll6502.
3-Aminopropanal <=> beta-Alanine. 3-Aminopropanal + NAD+ + H2O <=> beta-Alanine + NADH + H+ (R00904, EC 1.2.1.3). Catalysed by aldehyde dehydrogenase (NAD+): bll6322, bll7607, blr2816, betB.
8-Amino-7-(carboxyamino)nonanoate <=> Dethiobiotin. 8-Amino-7-(carboxyamino)nonanoate + ATP <=> Dethiobiotin + ADP + Orthophosphate (R12934, EC 6.3.3.3). Catalysed by dethiobiotin synthetase: bioD.
L-Histidine <=> Hercynine. L-Histidine + 3 S-Adenosyl-L-methionine + H+ <=> Hercynine + 3 S-Adenosyl-L-homocysteine (R01169, EC 2.1.1.44). Catalysed by L-histidine Nalpha-methyltransferase: blr5713.
UDP-2-acetamido-2-deoxy-alpha-D-ribo-hex-3-uluronate <=> UDP-2-acetamido-3-amino-2,3-dideoxy-alpha-D-glucuronate. UDP-2-acetamido-2-deoxy-alpha-D-ribo-hex-3-uluronate + L-Glutamate <=> UDP-2-acetamido-3-amino-2,3-dideoxy-alpha-D-glucuronate + 2-Oxoglutarate (R10141, EC 2.6.1.98). Catalysed by UDP-2-acetamido-2-deoxy-ribo-hexuluronate aminotransferase: bll5917.
1D-myo-Inositol 3-phosphate <=> myo-Inositol. 1D-myo-Inositol 3-phosphate + H2O <=> myo-Inositol + Orthophosphate (R01187, EC 3.1.3.25). Catalysed by myo-inositol-1(or 4)-monophosphatase: suhB (bll1517), bll7518.
gamma-L-Glutamylputrescine <=> gamma-Glutamyl-gamma-aminobutyraldehyde. gamma-L-Glutamylputrescine + H2O + Oxygen <=> gamma-Glutamyl-gamma-aminobutyraldehyde + Ammonia + Hydrogen peroxide (R07415, EC 1.4.3.-). Catalysed by gamma-glutamylputrescine oxidase: bll6826.
5-Hydroxy-L-tryptophan <=> Serotonin. 5-Hydroxy-L-tryptophan <=> Serotonin + CO2 (R02701, EC 4.1.1.28). Catalysed by aromatic-L-amino-acid/L-tryptophan decarboxylase: bll5848.
3,4-Dihydroxy-L-phenylalanine <=> Dopamine. 3,4-Dihydroxy-L-phenylalanine <=> Dopamine + CO2 (R02080, EC 4.1.1.28). Catalysed by aromatic-L-amino-acid/L-tryptophan decarboxylase: bll5848.
L-Arginine <=> Guanidinoacetate. L-Arginine + Glycine <=> L-Ornithine + Guanidinoacetate (R00565, EC 2.1.4.1). Catalysed by glycine amidinotransferase: blr2071.
1-Acyl-sn-glycerol 3-phosphate <=> Phosphatidate. Phosphatidate + CoA <=> 1-Acyl-sn-glycerol 3-phosphate + Acyl-CoA (R02241, EC 2.3.1.51). Catalysed by 1-acyl-sn-glycerol-3-phosphate acyltransferase: plsC (blr1393).
1,2-Diacyl-sn-glycerol <=> Triacylglycerol. Triacylglycerol + CoA <=> 1,2-Diacyl-sn-glycerol + Acyl-CoA (R02251, EC 2.3.1.20). Catalysed by wax synthase / diacylglycerol O-acyltransferase: blr2880.
1-Pyrroline-4-hydroxy-2-carboxylate <=> 2,5-Dioxopentanoate. 1-Pyrroline-4-hydroxy-2-carboxylate + H2O <=> 2,5-Dioxopentanoate + Ammonia (R02280, EC 3.5.4.22). Catalysed by 1-pyrroline-4-hydroxy-2-carboxylate deaminase: bll4423.
2,5-Dioxopentanoate <=> 2-Oxoglutarate. 2,5-Dioxopentanoate + NADP+ + H2O <=> 2-Oxoglutarate + NADPH + H+ (R00264, EC 1.2.1.3). Catalysed by aldehyde dehydrogenase (NAD+): bll6322, bll7607, blr2816, betB.
L-Lysine <=> N6-Hydroxy-L-lysine. L-Lysine + Oxygen + NADPH + H+ <=> N6-Hydroxy-L-lysine + NADP+ + H2O (R00448, EC 1.14.13.59). Catalysed by lysine N6-hydroxylase: blr2131.
Prephenate <=> Phenylpyruvate. Prephenate <=> Phenylpyruvate + H2O + CO2 (R01373, EC 4.2.1.51, 4.2.1.91). Catalysed by cyclohexadienyl dehydratase: pheC (blr4561); prephenate dehydratase: pheA (bll1421).
Phenylpyruvate <=> L-Phenylalanine. L-Phenylalanine + 2-Oxoglutarate <=> Phenylpyruvate + L-Glutamate (R00694, EC 2.6.1.1, 2.6.1.9). Catalysed by aspartate aminotransferase: aatA, aatB; histidinol-phosphate aminotransferase: hisC.
Prephenate <=> 3-(4-Hydroxyphenyl)pyruvate. Prephenate + NAD+ <=> 3-(4-Hydroxyphenyl)pyruvate + CO2 + NADH + H+ (R01728, EC 1.3.1.12). Catalysed by cyclohexadieny/prephenate dehydrogenase: tyrC (bll1396).
L-Arogenate <=> L-Tyrosine. L-Arogenate + NAD+ <=> L-Tyrosine + CO2 + NADH + H+ (R00732, EC 1.3.1.43). Catalysed by cyclohexadieny/prephenate dehydrogenase: tyrC.
Benzaldehyde <=> Benzoate. Benzaldehyde + NAD+ + H2O <=> Benzoate + NADH + H+ (R01419, EC 1.2.1.28). Catalysed by benzaldehyde dehydrogenase (NAD): vdh.
Phthalate <=> cis-4,5-Dihydroxycyclohexa-1(6),2-diene-1,2-dicarboxylate. Phthalate + Oxygen + NADH + H+ <=> cis-4,5-Dihydroxycyclohexa-1(6),2-diene-1,2-dicarboxylate + NAD+ (R03630, EC 1.14.12.7). Catalysed by phthalate 4,5-dioxygenase: blr0938.
L-Arogenate <=> L-Phenylalanine. L-Arogenate <=> L-Phenylalanine + H2O + CO2 (R00691, EC 4.2.1.51, 4.2.1.91). Catalysed by cyclohexadienyl dehydratase: pheC; prephenate dehydratase: pheA.
UDP-glucuronate <=> UDP-D-xylose. UDP-glucuronate <=> UDP-D-xylose + CO2 (R01384, EC 4.1.1.35). Catalysed by UDP-glucuronate decarboxylase: blr6004.
N,N'-Diacetyllegionaminate <=> CMP-N,N'-diacetyllegionaminate. CTP + N,N'-Diacetyllegionaminate <=> CMP-N,N'-diacetyllegionaminate + Diphosphate (R10182, EC 2.7.7.82). Catalysed by CMP-N,N'-diacetyllegionaminic acid synthase: ptmB (blr5996).
Methanol <=> Formaldehyde. Methanol + 2 Ferricytochrome cL <=> Formaldehyde + 2 Ferrocytochrome cL + 2 H+ (R01146, EC 1.1.2.10). Catalysed by lanthanide-dependent methanol dehydrogenase: mxaF' (blr6213).
UDP-N-acetyl-alpha-D-glucosamine <=> UDP-N-acetyl-D-mannosamine (R00420, EC 5.1.3.14). Catalysed by UDP-N-acetylglucosamine 2-epimerase (non-hydrolysing): blr5991.
Hexadecanoic acid <=> Palmitoyl-CoA. ATP + Hexadecanoic acid + CoA <=> AMP + Palmitoyl-CoA + Diphosphate (R01280, EC 6.2.1.3). Catalysed by long-chain-fatty-acid---CoA ligase: bll0994, fadD (bll1319), bll7293, bll7820, bll7928, blr1288, blr2951, blr5963.
Ubiquinone + NADH + H+ => Ubiquinol + NAD+. Ubiquinone + NADH + H+ + 4 H+ <=> Ubiquinol + NAD+ + 4 H+ (R11945, EC 7.1.1.2). Catalysed by NADH-quinone oxidoreductase subunit A: nuoA (bll4919); NADH-quinone oxidoreductase subunit B: nuoB (bll4918); NADH-quinone oxidoreductase subunit C: nuoC (bll4917); NADH-quinone oxidoreductase subunit D: nouD (bll4916); NADH-quinone oxidoreductase subunit E: bll4914; NADH-quinone oxidoreductase subunit F: nuoF (bll4912); NADH-quinone oxidoreductase subunit G: nuoG (bll4911); NADH-quinone oxidoreductase subunit H: nuoH (bll4910); NADH-quinone oxidoreductase subunit I: nuoI (bll4909); NADH-quinone oxidoreductase subunit J: nuoJ (bll4908); NADH-quinone oxidoreductase subunit K: bll4907; NADH-quinone oxidoreductase subunit L: nuoL (bll4906); NADH-quinone oxidoreductase subunit M: nuoM (bll4905); NADH-quinone oxidoreductase subunit N: nuoN (bll4904).
D-Ribose 5-phosphate <=> 5-Phospho-alpha-D-ribose 1-diphosphate. ATP + D-Ribose 5-phosphate <=> AMP + 5-Phospho-alpha-D-ribose 1-diphosphate (R01049, EC 2.7.6.1). Catalysed by ribose-phosphate pyrophosphokinase: bll3116, prsA (blr7448).
Thiosulfate <=> Sulfate. Thiosulfate + 5 H2O + 8 Ferricytochrome c <=> 2 Sulfate + 8 Ferrocytochrome c + 10 H+ (R10151). Catalysed by L-cysteine S-thiosulfotransferase: soxA (bll1011), bll2732, soxA (blr3514); L-cysteine S-thiosulfotransferase: soxX (bll1014), soxX (blr3511); S-sulfosulfanyl-L-cysteine sulfohydrolase: soxB (bll1009), soxB (blr3515); sulfane dehydrogenase subunit SoxC: bll6121, soxC (blr3516); sulfur-oxidizing protein SoxY: soxY (bll1013), bll2734, soxY (blr3512), blr6197; sulfur-oxidizing protein SoxZ: soxZ (bll1012), bll2733, soxZ (blr3513); S-disulfanyl-L-cysteine oxidoreductase SoxD: bll6120, soxD (blr3517).
Hydrogen sulfide <=> Sulfur. Hydrogen sulfide + 2 Ferricytochrome c <=> Sulfur + 2 Ferrocytochrome c + 2 H+ (R09499, EC 1.8.2.3). Catalysed by sulfide dehydrogenase [flavocytochrome c] flavoprotein chain: bll2735.
2-Oxoadipate <=> Glutaryl-CoA. 2-Oxoadipate + CoA + NAD+ <=> Glutaryl-CoA + CO2 + NADH + H+ (R01933, EC 1.2.1.-). Catalysed by dihydrolipoyl dehydrogenase: lpdA, bll4778, lpd; 2-oxoglutarate dehydrogenase E2 component (dihydrolipoamide succinyltransferase): sucB.
3-Dehydroshikimate <=> 3,4-Dihydroxybenzoate. 3-Dehydroshikimate <=> 3,4-Dihydroxybenzoate + H2O (R01627, EC 4.2.1.118). Catalysed by 3-dehydroshikimate dehydratase: bll1053.
